# Sulfur cycle - Pelagibacterium flavum
KEGG pathway pem01320
Organism: Pelagibacterium flavum (Prokaryotes > Bacteria > Alphaproteobacteria > Pelagibacterium)
Derived from the reference map by orthology, which does not show that the pathway is active here.
Class: Pathway map

## Assimilatory sulfate reduction, sulfate => H2S (module M00176, partly present)
(1) Sulfate => Adenylyl sulfate. ATP + Sulfate <=> Diphosphate + Adenylyl sulfate (R00529, EC 2.7.7.4). Catalysed by bifunctional enzyme CysN/CysC: cysN (OF122_11365); sulfate adenylyltransferase subunit 2: cysD (OF122_11370).
(2) Adenylyl sulfate => 3'-Phosphoadenylyl sulfate. ATP + Adenylyl sulfate <=> ADP + 3'-Phosphoadenylyl sulfate (R00509, EC 2.7.1.25). Catalysed by bifunctional enzyme CysN/CysC: cysN.
(3) 3'-Phosphoadenylyl sulfate => Sulfite. Thioredoxin + 3'-Phosphoadenylyl sulfate <=> Thioredoxin disulfide + Sulfite + Adenosine 3',5'-bisphosphate (R02021, EC 1.8.4.8). Catalysed by phosphoadenosine phosphosulfate reductase: OF122_08200.
(4) Sulfite => Hydrogen sulfide. Hydrogen sulfide + 3 NADP+ + 3 H2O <=> Sulfite + 3 NADPH + 3 H+ (R00858, EC 1.8.1.2). Catalysed by sulfite reductase (NADPH) hemoprotein beta-component: OF122_08195.

## Further reactions
* Hydrogen sulfide => L-Cysteine. O-Acetyl-L-serine + Hydrogen sulfide <=> L-Cysteine + Acetate (R00897, EC 2.5.1.47). Catalysed by cysteine synthase: OF122_11380.

## Modules complete in this genome
* Cysteine biosynthesis, serine => cysteine (M00021)
